Amino Acid Metabolism in an organism or community that the file does not name
Subsystem of bin_64_operams (gzampieri/coco_paper), a genome-scale metabolic model of an organism or community that the file does not name. It holds 6 reactions and 3 genes.
The model file names no subsystems; reactions are grouped by the subsystem or pathway that their identifiers have in BiGG, VMH, KEGG or MetaCyc, so a group may be only a fragment of its pathway.

1. L-alanine dehydrogenase (ALAD_L), EC 1.4.1.1
   L-Alanine + H2O + NAD+ => H+ + NADH + Ammonium + Pyruvate  (cytosol)
   Genes: bin_64_operams__15_3

2. Phenylacetate-CoA ligase (hydroxyphenylacetate) (PACCOAL2), EC 6.2.1.-
   ATP + CoA + 4-Hydroxyphenylacetate => AMP + Diphosphate + 4 Hydroxyphenylacetyl CoA C29H42N7O18P3S  (cytosol)
   Genes: bin_64_operams__31_9

3. Phenylacetate-CoA ligase (indoleacetate) (PACCOAL3)
   ATP + CoA + Indole 3 acetate => AMP + Diphosphate + S-2-(indol-3-yl)acetyl-CoA  (cytosol)
   Genes: bin_64_operams__31_9

4. Phosphoserine:homoserine phosphotransferase (STPT1)
   L-Homoserine + O-Phospho-L-serine => O-Phospho-L-homoserine + L-Serine  (cytosol)

5. Pyridoxal-5-phosphate synthase (PLPS)
   Glyceraldehyde 3-phosphate + L-Glutamine + Alpha-D-Ribose 5-phosphate => L-Glutamate + H+ + 3 H2O + Phosphate + Pyridoxal 5'-phosphate  (cytosol)

6. Ornithine transacetylase (ORNTAC), EC 2.3.1.35
   N2-Acetyl-L-ornithine + L-Glutamate <=> N-Acetyl-L-glutamate + Ornithine  (cytosol)
   Genes: bin_64_operams__124_2

Genes: bin_64_operams__15_3, bin_64_operams__124_2, bin_64_operams__31_9